# Carbon metabolism - Thermotoga maritima MSB8
KEGG pathway tmw01200
Organism: Thermotoga maritima MSB8 (Prokaryotes > Bacteria > Thermotogota > Thermotoga)
The steps and any description are KEGG's general ones. This genome's genes are matched to them by orthology.
Class: Pathway map

Pentose phosphate pathway (Pentose phosphate cycle) (module M00004, complete in this genome):
Step 1: beta-D-Glucose 6-phosphate => D-Glucono-1,5-lactone 6-phosphate. beta-D-Glucose 6-phosphate + NADP+ <=> D-Glucono-1,5-lactone 6-phosphate + NADPH + H+ (R02736, EC 1.1.1.363, 1.1.1.49). Catalysed by glucose-6-phosphate 1-dehydrogenase: THMA_1179. Alternatively: beta-D-Glucose 6-phosphate + NAD+ <=> D-Glucono-1,5-lactone 6-phosphate + NADH + H+ (R10907, EC 1.1.1.363). Catalysed by glucose-6-phosphate 1-dehydrogenase: THMA_1179.
Step 2: D-Glucono-1,5-lactone 6-phosphate => 6-Phospho-D-gluconate. D-Glucono-1,5-lactone 6-phosphate + H2O <=> 6-Phospho-D-gluconate (R02035, EC 3.1.1.31). Catalysed by 6-phosphogluconolactonase: THMA_1178.
Step 3: 6-Phospho-D-gluconate => D-Ribulose 5-phosphate. 6-Phospho-D-gluconate + NADP+ <=> D-Ribulose 5-phosphate + CO2 + NADPH + H+ (R01528, EC 1.1.1.44). Catalysed by 6-phosphogluconate dehydrogenase: THMA_0444. Alternatively: 6-Phospho-D-gluconate + NAD+ <=> D-Ribulose 5-phosphate + CO2 + NADH + H+ (R10221, EC 1.1.1.343). Catalysed by 6-phosphogluconate dehydrogenase: THMA_0444.
Step 4: D-Ribulose 5-phosphate <=> D-Xylulose 5-phosphate (R01529, EC 5.1.3.1). Catalysed by ribulose-phosphate 3-epimerase: THMA_1760.
Step 5: From the product of step 3: D-Ribulose 5-phosphate <=> D-Ribose 5-phosphate. D-Ribose 5-phosphate <=> D-Ribulose 5-phosphate (R01056, EC 5.3.1.6). Catalysed by ribose 5-phosphate isomerase B: THMA_1102.
Step 6: D-Ribose 5-phosphate + D-Xylulose 5-phosphate <=> Sedoheptulose 7-phosphate + D-Glyceraldehyde 3-phosphate. Sedoheptulose 7-phosphate + D-Glyceraldehyde 3-phosphate <=> D-Ribose 5-phosphate + D-Xylulose 5-phosphate (R01641, EC 2.2.1.1). Catalysed by transketolase: THMA_0976, THMA_0977, THMA_1806.
Step 7: Sedoheptulose 7-phosphate + D-Glyceraldehyde 3-phosphate <=> D-Erythrose 4-phosphate + D-Fructose 6-phosphate (R08575, EC 2.2.1.2). Catalysed by transaldolase: THMA_0302.
Step 8: D-Erythrose 4-phosphate + D-Xylulose 5-phosphate <=> D-Fructose 6-phosphate + D-Glyceraldehyde 3-phosphate. D-Fructose 6-phosphate + D-Glyceraldehyde 3-phosphate <=> D-Erythrose 4-phosphate + D-Xylulose 5-phosphate (R01067, EC 2.2.1.1). Catalysed by transketolase: THMA_0976, THMA_0977, THMA_1806.
Step 9: D-Fructose 6-phosphate <=> alpha-D-Glucose 6-phosphate. alpha-D-Glucose 6-phosphate <=> D-Fructose 6-phosphate (R13199, EC 5.3.1.9). Catalysed by glucose-6-phosphate isomerase: THMA_1412.
Step 10: alpha-D-Glucose 6-phosphate <=> beta-D-Glucose 6-phosphate (R02739, EC 5.3.1.9). Catalysed by glucose-6-phosphate isomerase: THMA_1412.

Glycolysis (Embden-Meyerhof pathway), glucose => pyruvate (module M00001, complete in this genome):
Step 1: alpha-D-Glucose => alpha-D-Glucose 6-phosphate. ATP + alpha-D-Glucose <=> ADP + alpha-D-Glucose 6-phosphate (R01786, EC 2.7.1.2). Catalysed by glucokinase: THMA_1501.
Step 2: alpha-D-Glucose 6-phosphate <=> D-Fructose 6-phosphate. Reaction R13199 (THMA_1412), as in step 9 of module M00004.
Step 3: D-Fructose 6-phosphate => D-Fructose 1,6-bisphosphate. ATP + D-Fructose 6-phosphate <=> ADP + D-Fructose 1,6-bisphosphate (R00756, EC 2.7.1.11). Catalysed by 6-phosphofructokinase 1: THMA_0216; ATP-dependent phosphofructokinase / diphosphate-dependent phosphofructokinase: THMA_0296.
Step 4: D-Fructose 1,6-bisphosphate <=> Glycerone phosphate + D-Glyceraldehyde 3-phosphate (R01068, EC 4.1.2.13). Catalysed by fructose-bisphosphate aldolase, class II: kbaY (THMA_0280).
Step 5: Glycerone phosphate <=> D-Glyceraldehyde 3-phosphate. D-Glyceraldehyde 3-phosphate <=> Glycerone phosphate (R01015, EC 5.3.1.1). Catalysed by triosephosphate isomerase (TIM): THMA_0704.
Step 6: D-Glyceraldehyde 3-phosphate <=> 3-Phospho-D-glyceroyl phosphate. D-Glyceraldehyde 3-phosphate + Orthophosphate + NAD+ <=> 3-Phospho-D-glyceroyl phosphate + NADH + H+ (R01061, EC 1.2.1.12). Catalysed by glyceraldehyde 3-phosphate dehydrogenase (phosphorylating): THMA_0703.
Step 7: 3-Phospho-D-glyceroyl phosphate <=> 3-Phospho-D-glycerate. ATP + 3-Phospho-D-glycerate <=> ADP + 3-Phospho-D-glyceroyl phosphate (R01512, EC 2.7.2.3). Catalysed by phosphoglycerate kinase: THMA_0704.
Step 8: 3-Phospho-D-glycerate <=> 2-Phospho-D-glycerate. 2-Phospho-D-glycerate <=> 3-Phospho-D-glycerate (R01518, EC 5.4.2.12). Catalysed by 2,3-bisphosphoglycerate-independent phosphoglycerate mutase: THMA_1818.
Step 9: 2-Phospho-D-glycerate <=> Phosphoenolpyruvate. 2-Phospho-D-glycerate <=> Phosphoenolpyruvate + H2O (R00658, EC 4.2.1.11). Catalysed by enolase 1/2/3: eno (THMA_0899).
Step 10: Phosphoenolpyruvate => Pyruvate. ATP + Pyruvate <=> ADP + Phosphoenolpyruvate (R00200, EC 2.7.1.40). Catalysed by pyruvate kinase: THMA_0215.

Glycine cleavage system (module M00621, complete in this genome):
Step 1: Glycine + Lipoylprotein <=> [Protein]-S8-aminomethyldihydrolipoyllysine + CO2 (R03425, EC 1.4.4.2). Catalysed by glycine cleavage system P protein (glycine dehydrogenase) subunit 1: THMA_0220; glycine cleavage system P protein (glycine dehydrogenase) subunit 2: THMA_0221.
Step 2: [Protein]-S8-aminomethyldihydrolipoyllysine + Tetrahydrofolate <=> Dihydrolipoylprotein + 5,10-Methylenetetrahydrofolate + Ammonia (R04125, EC 2.1.2.10). Catalysed by glycine cleavage system T protein (aminomethyltransferase): THMA_0218.
Step 3: Dihydrolipoylprotein => Lipoylprotein. Dihydrolipoylprotein + NAD+ <=> Lipoylprotein + NADH + H+ (R03815, EC 1.8.1.4). Catalysed by dihydrolipoyl dehydrogenase: THMA_0388.
Step 4: From the substrate of step 2: Glycine + Tetrahydrofolate => Ammonia + 5,10-Methylenetetrahydrofolate. Glycine + Tetrahydrofolate + NAD+ <=> 5,10-Methylenetetrahydrofolate + Ammonia + CO2 + NADH + H+ (R01221, EC 1.4.1.27). Catalysed by glycine cleavage system P protein (glycine dehydrogenase) subunit 1: THMA_0220; glycine cleavage system P protein (glycine dehydrogenase) subunit 2: THMA_0221; dihydrolipoyl dehydrogenase: THMA_0388; glycine cleavage system T protein (aminomethyltransferase): THMA_0218; glycine cleavage system H protein: THMA_0219.

Cysteine biosynthesis, serine => cysteine (module M00021, complete in this genome):
Step 1: L-Serine => O-Acetyl-L-serine. L-Serine + Acetyl-CoA <=> O-Acetyl-L-serine + CoA (R00586, EC 2.3.1.30). Catalysed by serine O-acetyltransferase: THMA_0681.
Step 2: O-Acetyl-L-serine + Hydrogen sulfide => L-Cysteine. O-Acetyl-L-serine + Hydrogen sulfide <=> L-Cysteine + Acetate (R00897, EC 2.5.1.47). Catalysed by cysteine synthase: THMA_0680.

Phosphate acetyltransferase-acetate kinase pathway, acetyl-CoA => acetate (module M00579, complete in this genome):
Step 1: Acetyl-CoA <=> Acetyl phosphate. Acetyl-CoA + Orthophosphate <=> CoA + Acetyl phosphate (R00230, EC 2.3.1.8). Catalysed by phosphate acetyltransferase: THMA_1153; putative phosphotransacetylase: THMA_0383.
Step 2: Acetyl phosphate <=> Acetate. ATP + Acetate <=> ADP + Acetyl phosphate (R00315, EC 2.7.2.1). Catalysed by acetate kinase: THMA_0281.

Semi-phosphorylative Entner-Doudoroff pathway, gluconate => glycerate-3P (module M00308, partly present):
Step 1: D-Gluconic acid => 2-Dehydro-3-deoxy-D-gluconate. Reaction R01538. No gene is listed for this step.
Step 2: 2-Dehydro-3-deoxy-D-gluconate => 2-Dehydro-3-deoxy-6-phospho-D-gluconate. ATP + 2-Dehydro-3-deoxy-D-gluconate <=> ADP + 2-Dehydro-3-deoxy-6-phospho-D-gluconate (R01541, EC 2.7.1.45). Catalysed by 2-dehydro-3-deoxygluconokinase: THMA_0063.
Step 3: 2-Dehydro-3-deoxy-6-phospho-D-gluconate <=> D-Glyceraldehyde 3-phosphate + Pyruvate (R05605, EC 4.1.2.14). Catalysed by 2-dehydro-3-deoxyphosphogluconate aldolase / (4S)-4-hydroxy-2-oxoglutarate aldolase: THMA_0062.
Step 4: D-Glyceraldehyde 3-phosphate <=> 3-Phospho-D-glyceroyl phosphate. Reaction R01061 (THMA_0703), as in step 6 of module M00001.
Step 5: 3-Phospho-D-glyceroyl phosphate <=> 3-Phospho-D-glycerate. Reaction R01512 (THMA_0704), as in step 7 of module M00001.

Serine biosynthesis, glycerate-3P => serine (module M00020, partly present):
Step 1: 3-Phospho-D-glycerate => 3-Phosphonooxypyruvate. 3-Phospho-D-glycerate + NAD+ <=> 3-Phosphonooxypyruvate + NADH + H+ (R01513, EC 1.1.1.95). Catalysed by D-3-phosphoglycerate dehydrogenase / 2-oxoglutarate reductase: THMA_0334.
Step 2: 3-Phosphonooxypyruvate => O-Phospho-L-serine. Reaction R04173. No gene is listed for this step.
Step 3: O-Phospho-L-serine => L-Serine. O-Phospho-L-serine + H2O <=> L-Serine + Orthophosphate (R00582, EC 3.1.3.3). Catalysed by phosphoserine phosphatase: THMA_1400.

Citrate cycle, first carbon oxidation, oxaloacetate => 2-oxoglutarate (module M00010, partly present):
Step 1: Oxaloacetate + Acetyl-CoA <=> Citrate. Citrate + CoA <=> Acetyl-CoA + H2O + Oxaloacetate (R00351, EC 2.3.3.1, 2.3.3.5). Catalysed by citrate synthase: THMA_0297.
Step 2: Citrate => Isocitrate. Reaction R01325 then R01900 or R01324. No gene is listed for this step.
Step 3: Isocitrate => 2-Oxoglutarate. Isocitrate + NADP+ <=> Oxalosuccinate + NADPH + H+ (R01899, EC 1.1.1.42). Catalysed by isocitrate dehydrogenase: THMA_1172. Then: Oxalosuccinate <=> 2-Oxoglutarate + CO2 (R00268, EC 1.1.1.42). Catalysed by isocitrate dehydrogenase: THMA_1172. Alternatively: Isocitrate + NADP+ <=> 2-Oxoglutarate + CO2 + NADPH + H+ (R00267, EC 1.1.1.42). Catalysed by isocitrate dehydrogenase: THMA_1172.

Further reactions:
- Fumarate <=> (S)-Malate. (S)-Malate <=> Fumarate + H2O (R01082, EC 4.2.1.2). Catalysed by fumarate hydratase subunit alpha: THMA_0553; fumarate hydratase subunit beta: THMA_0554.
- Acetyl-CoA <=> Pyruvate. 2 Reduced ferredoxin + Acetyl-CoA + CO2 + 2 H+ <=> 2 Oxidized ferredoxin + Pyruvate + CoA (R01196, EC 1.2.7.1, 1.2.7.11). Catalysed by pyruvate ferredoxin oxidoreductase alpha subunit: porA (THMA_0013); pyruvate ferredoxin oxidoreductase beta subunit: THMA_0014; pyruvate ferredoxin oxidoreductase delta subunit: THMA_0012; pyruvate ferredoxin oxidoreductase gamma subunit: THMA_0011; 2-oxoglutarate/2-oxoacid ferredoxin oxidoreductase subunit alpha: THMA_0900, THMA_1189, THMA_1801; 2-oxoglutarate/2-oxoacid ferredoxin oxidoreductase subunit beta: THMA_0411, THMA_1190, THMA_1802.
- D-Erythrose 4-phosphate + Glycerone phosphate => Sedoheptulose 1,7-bisphosphate. Sedoheptulose 1,7-bisphosphate <=> Glycerone phosphate + D-Erythrose 4-phosphate (R01829, EC 4.1.2.13). Catalysed by fructose-bisphosphate aldolase, class II: kbaY.
- Pyruvate => Phosphoenolpyruvate. ATP + Pyruvate + Orthophosphate <=> AMP + Phosphoenolpyruvate + Diphosphate (R00206, EC 2.7.9.1). Catalysed by pyruvate, orthophosphate dikinase: THMA_0279.
- Succinyl-CoA <=> 2-Oxoglutarate. 2 Reduced ferredoxin + Succinyl-CoA + CO2 + 2 H+ <=> 2 Oxidized ferredoxin + 2-Oxoglutarate + CoA (R01197, EC 1.2.7.11, 1.2.7.3). Catalysed by 2-oxoglutarate/2-oxoacid ferredoxin oxidoreductase subunit alpha: THMA_0900, THMA_1189, THMA_1801; 2-oxoglutarate/2-oxoacid ferredoxin oxidoreductase subunit beta: THMA_0411, THMA_1190, THMA_1802; 2-oxoglutarate ferredoxin oxidoreductase subunit delta: THMA_0901, THMA_1800; 2-oxoglutarate ferredoxin oxidoreductase subunit gamma: THMA_0412, THMA_1803.
- Glycine => L-Serine. 5,10-Methylenetetrahydrofolate + Glycine + H2O <=> Tetrahydrofolate + L-Serine (R00945, EC 2.1.2.1). Catalysed by glycine hydroxymethyltransferase: glyA (THMA_0736).
- D-Glycerate => 2-Phospho-D-glycerate. D-Glycerate + ATP <=> 2-Phospho-D-glycerate + ADP (R08572, EC 2.7.1.165). Catalysed by glycerate 2-kinase: THMA_1620.
- (S)-Malate <=> Pyruvate. (S)-Malate + NAD+ <=> Pyruvate + CO2 + NADH + H+ (R00214, EC 1.1.1.38). Catalysed by malate dehydrogenase (oxaloacetate-decarboxylating): THMA_0555.
- CO2 <=> CO. CO + H2O + 2 Oxidized ferredoxin <=> CO2 + 2 Reduced ferredoxin + 2 H+ (R07157, EC 1.2.7.4). Catalysed by anaerobic carbon-monoxide dehydrogenase iron sulfur subunit: THMA_0401.
- Formate + Tetrahydrofolate => 10-Formyltetrahydrofolate. Tetrahydrofolate + Formate + ATP <=> ADP + Orthophosphate + 10-Formyltetrahydrofolate (R00943, EC 6.3.4.3). Catalysed by formate--tetrahydrofolate ligase: THMA_1810.
- 10-Formyltetrahydrofolate => 5,10-Methenyltetrahydrofolate. 5,10-Methenyltetrahydrofolate + H2O <=> 10-Formyltetrahydrofolate + H+ (R01655, EC 3.5.4.9). Catalysed by methylenetetrahydrofolate dehydrogenase (NADP+) / methenyltetrahydrofolate cyclohydrolase: THMA_1811.
- 5,10-Methenyltetrahydrofolate => 5,10-Methylenetetrahydrofolate. 5,10-Methylenetetrahydrofolate + NADP+ <=> 5,10-Methenyltetrahydrofolate + NADPH (R01220, EC 1.5.1.5). Catalysed by methylenetetrahydrofolate dehydrogenase (NADP+) / methenyltetrahydrofolate cyclohydrolase: THMA_1811.
- D-Ribose 5-phosphate <=> 5-Phospho-alpha-D-ribose 1-diphosphate. ATP + D-Ribose 5-phosphate <=> AMP + 5-Phospho-alpha-D-ribose 1-diphosphate (R01049, EC 2.7.6.1). Catalysed by ribose-phosphate pyrophosphokinase: THMA_1669.
- 2-Oxoglutarate <=> L-Glutamate. L-Glutamate + NADP+ + H2O <=> 2-Oxoglutarate + Ammonia + NADPH + H+ (R00248, EC 1.4.1.3). Catalysed by glutamate dehydrogenase (NAD(P)+): THMA_1037.
- Pyruvate => Acetyl-CoA. Pyruvate + CoA + NAD+ <=> Acetyl-CoA + CO2 + NADH + H+ (R00209, EC 1.2.1.104). Catalysed by dihydrolipoyl dehydrogenase: THMA_0388.
- 2-Oxoglutarate => Succinyl-CoA. 2-Oxoglutarate + CoA + NAD+ <=> Succinyl-CoA + CO2 + NADH + H+ (R08549, EC 1.2.1.105). Catalysed by dihydrolipoyl dehydrogenase: THMA_0388.
- alpha-D-Glucose 6-phosphate <=> beta-D-Fructose 6-phosphate (R02740, EC 5.3.1.9). Catalysed by glucose-6-phosphate isomerase: THMA_1412.
- L-Serine => Ammonia + Pyruvate. L-Serine <=> Pyruvate + Ammonia (R00220, EC 4.3.1.19). Catalysed by threonine dehydratase: THMA_0364.
- D-Gluconic acid => 6-Phospho-D-gluconate. ATP + D-Gluconic acid <=> ADP + 6-Phospho-D-gluconate (R01737, EC 2.7.1.12). Catalysed by gluconokinase: THMA_0449.

Modules complete in this genome:
- Cysteine biosynthesis, serine => cysteine (M00021)
- Glycolysis, core module involving three-carbon compounds (M00002)
- Pentose phosphate pathway (Pentose phosphate cycle) (M00004)
- PRPP biosynthesis, ribose-5P => PRPP (M00005)
- Pentose phosphate pathway, oxidative phase, glucose-6P => ribulose-5P (M00006)
- Glycolysis (Embden-Meyerhof pathway), glucose => pyruvate (M00001)
- Pentose phosphate pathway, non-oxidative phase, fructose-6P => ribose-5P (M00007)
- Glycine cleavage system (M00621)
- Phosphate acetyltransferase-acetate kinase pathway, acetyl-CoA => acetate (M00579)
- Pyruvate oxidation, pyruvate => acetyl-CoA (M00307)
